One subsystem of AGORA2 Staphylococcus aureus M0871, a genome-scale metabolic model of Staphylococcus aureus M0871, version 2.01: 24 reactions and 12 genes.

reaction | equation | compartment | EC | gene rule | PMID
Hydroxybenzoate octaprenyltransferase | 4-hydroxybenzoate + all-trans-Octaprenyl diphosphate → 3-Octaprenyl-4-hydroxybenzoate + Diphosphate | cytosol | 2.5.1.39 | - | -
Octaprenyl-hydroxybenzoate decarboxylase | 3-Octaprenyl-4-hydroxybenzoate + H+ → 2-Octaprenylphenol + CO2 | cytosol | 4.1.1.- | - | -
2-Octaprenylphenol hydroxylase (anaerobic) | 2-Octaprenylphenol + 2 ATP + 3 H2O + NAD+ → 2-Octaprenyl-6-hydroxyphenol + 2 ADP + 3 H+ + NADH + 2 phosphate | cytosol | - | - | -
2-octaprenyl-6-hydroxyphenol methylase | 2-Octaprenyl-6-hydroxyphenol + S-Adenosyl-L-methionine → 2-Octaprenyl-6-methoxyphenol + S-Adenosyl-L-homocysteine + H+ | cytosol | 2.1.1.222, 2.1.1.64 | - | -
2-octaprenyl-6-methoxyphenol hydroxylase (anaerobic) | 2-Octaprenyl-6-methoxyphenol + 2 ATP + 3 H2O + NAD+ → 2-Octaprenyl-6-methoxy-1,4-benzoquinol + 2 ADP + 3 H+ + NADH + 2 phosphate | cytosol | 1.14.13.- | - | -
2-Octaprenyl-6-methoxy-benzoquinol methylase | 2-Octaprenyl-6-methoxy-1,4-benzoquinol + S-Adenosyl-L-methionine → 2-Octaprenyl-3-methyl-6-methoxy- 1,4-benzoquinol + S-Adenosyl-L-homocysteine + H+ | cytosol | 2.1.1.201 | - | -
2-Octaprenyl-3-methyl-6-methoxy-1,4-benzoquinol hydroxylase (anaerobic) | 2-Octaprenyl-3-methyl-6-methoxy- 1,4-benzoquinol + 2 ATP + 3 H2O + NAD+ → 2-Octaprenyl-3-methyl-5-hydroxy-6-methoxy-1,4-benzoquinol + 2 ADP + 3 H+ + NADH + 2 phosphate | cytosol | 1.14.13.- | - | -
3-Dimethylubiquinonol 3-methyltransferase | 2-Octaprenyl-3-methyl-5-hydroxy-6-methoxy-1,4-benzoquinol + S-Adenosyl-L-methionine → S-Adenosyl-L-homocysteine + H+ + Ubiquinol-8 | cytosol | 2.1.1.64 | - | -
S-adenosylmethione,2-demthylmenaquinone methyltransferase (menaquinone 7) | S-Adenosyl-L-homocysteine + Menaquinol 7 + NADP+ → 2-Demethylmenaquinone 7 + S-Adenosyl-L-methionine + NADPH | cytosol | - | - | -
1,4-dihydroxy-2-naphthoate polyprenyltransferase | 2-Demethylmenaquinone 7 + CO2 + NADH + Diphosphate → 1,4-Dihydroxy-2-naphthoate + all-trans-Heptaprenyl diphosphate + NAD+ | cytosol | 2.5.1.74 | - | -
1,4-dihydroxy-2-naphthoate octaprenyltransferase | 1,4-Dihydroxy-2-naphthoate + all-trans-Octaprenyl diphosphate → 2-Demethylmenaquinone 8 + CO2 + H+ + Diphosphate | cytosol | - | 1213729.3.865.peg | -
S-adenosylmethione:2-demthylmenaquinone methyltransferase (menaquinone 8) | 2-Demethylmenaquinone 8 + S-Adenosyl-L-methionine ⇌ S-Adenosyl-L-homocysteine + H+ + Menaquinone 8 | cytosol | - | 1213729.3.214.peg or 1213729.3.1332.peg | -
1,4-dihydroxy-2-naphthoate octaprenyltransferase | 1,4-Dihydroxy-2-naphthoate + H+ + all-trans-Octaprenyl diphosphate → 2-Demethylmenaquinol 8 + CO2 + Diphosphate | cytosol | 2.5.1.74 | - | -
S-adenosylmethione:2-demthylmenaquinole methyltransferase (menaquinone 8) | 2-Demethylmenaquinol 8 + S-Adenosyl-L-methionine → S-Adenosyl-L-homocysteine + H+ + Menaquinol 8 | cytosol | 2.1.1.163 | - | -
2 succinyl 6 hydroxy 2 4 cyclohexadiene 1 carboxylate synthase | 2-Oxoglutarate + H+ + Isochorismate ⇌ 2-Succinyl-6-hydroxy-2,4-cyclohexadiene-1-carboxylate + CO2 + Pyruvate | cytosol | 4.2.99.20, 2.2.1.9 | - | -
O-succinylbenzoate-CoA synthase | 2-Succinyl-6-hydroxy-2,4-cyclohexadiene-1-carboxylate → H2O + o-Succinylbenzoate | cytosol | 4.2.1.- | 1213729.3.1652.peg | -
o-succinylbenzoate-CoA ligase | ATP + CoA + o-Succinylbenzoate → AMP + Diphosphate + O-Succinylbenzoyl-CoA | cytosol | 6.2.1.26 | 1213729.3.1653.peg | -
1,4-dihydroxy-2-naphthoyl-CoA synthase | H+ + O-Succinylbenzoyl-CoA → 1,4-Dihydroxy-2-naphthoyl-CoA + H2O | cytosol | - | B465_RS08455 | -
1,4-dihydroxy-2-naphthoyl-CoA hydrolase | 1,4-Dihydroxy-2-naphthoyl-CoA + H2O → CoA + 1,4-Dihydroxy-2-naphthoate + H+ | cytosol | - | 1213729.3.769.peg | -
naphthoate synthase | O-Succinylbenzoyl-CoA → CoA + 1,4-Dihydroxy-2-naphthoate | cytosol | 4.1.3.36 | 1213729.3.869.peg | -
4-hydroxybenzoate:pyruvate ligase, reversible | 4-hydroxybenzoate + Pyruvate ⇌ chorismate | cytosol | - | - | -
isochorismate synthase | chorismate ⇌ Isochorismate | cytosol | 5.4.99.6 | 1213729.3.866.peg | -
2-succinyl-5-enolpyruvyl-6-hydroxy-3-cyclohexene-1-carboxylic-acid synthase | 2-Oxoglutarate + H+ + Isochorismate → 2-Succinyl-5-enolpyruvyl-6-hydroxy-3-cyclohexene-1-carboxylate + CO2 | cytosol | 2.2.1.9 | 1213729.3.867.peg | -
2-succinyl-6-hydroxy-2,4-cyclohexadiene-1-carboxylate synthase | 2-Succinyl-5-enolpyruvyl-6-hydroxy-3-cyclohexene-1-carboxylate → 2-Succinyl-6-hydroxy-2,4-cyclohexadiene-1-carboxylate + Pyruvate | cytosol | 4.2.99.20 | 1213729.3.868.peg or 1213729.3.1195.peg | -

Subsystem: Ubiquinone and other terpenoid-quinone biosynthesis